NM10 (wtscott31/megasphaera-mjr8396c-gem): 4-oxopentanoate degradation
Organism: an organism or community that the file does not name
21 reactions and 3 genes.

1. Succinyl-CoA:acetyl-CoA C-acyltransferase (rxn00598_c0), EC 2.3.1.16, 2.3.1.9
   CoA + 3-Oxoadipyl-CoA -> Acetyl-CoA + Succinyl-CoA  (cytosol)
   Genes: APHY01000020_1_43 or APHY01000020_1_44

2. Acetyl-CoA:acetyl-CoA C-acetyltransferase (rxn00178_c0), EC 2.3.1.16, 2.3.1.9
   2 Acetyl-CoA <-> CoA + Acetoacetyl-CoA  (cytosol)
   Genes: APHY01000020_1_43 or APHY01000020_1_44

3. (S)-3-Hydroxybutanoyl-CoA:NADP+ oxidoreductase (rxn03861_c0), EC 1.1.1.157
   2 H+ + NADPH + Acetoacetyl-CoA -> NADP + 3-Hydroxybutanoyl-CoA  (cytosol)
   Genes: APHY01000015_1_21

4. acetyl-CoA:propanoyl-CoA 2-C-acetyltransferase (rxn00676_c0), EC 2.3.1.16, 2.3.1.9
   Acetyl-CoA + Propionyl-CoA <-> CoA + 2-Methylacetoacetyl-CoA  (cytosol)
   Genes: APHY01000020_1_43 or APHY01000020_1_44

5. butanoyl-CoA:acetyl-CoA C-butanoyltransferase (rxn00874_c0), EC 2.3.1.16, 2.3.1.9
   Acetyl-CoA + Butyryl-CoA <-> CoA + 3-Oxohexanoyl-CoA  (cytosol)
   Genes: APHY01000020_1_43 or APHY01000020_1_44

6. Octanoyl-CoA:acetyl-CoA C-acyltransferase (rxn02680_c0), EC 2.3.1.16, 2.3.1.9
   Acetyl-CoA + Octanoyl-CoA <-> CoA + 3-Oxodecanoyl-CoA  (cytosol)
   Genes: APHY01000020_1_43 or APHY01000020_1_44

7. myristoyl-CoA:acetylCoA C-myristoyltransferase (rxn02804_c0), EC 2.3.1.16, 2.3.1.9
   Acetyl-CoA + Myristoyl-CoA <-> CoA + 3-Oxopalmitoyl-CoA  (cytosol)
   Genes: APHY01000020_1_43 or APHY01000020_1_44

8. Decanoyl-CoA:acetyl-CoA C-acyltransferase (rxn03243_c0), EC 2.3.1.16, 2.3.1.9
   Acetyl-CoA + Decanoyl-CoA <-> CoA + 3-Oxododecanoyl-CoA  (cytosol)
   Genes: APHY01000020_1_43 or APHY01000020_1_44

9. Hexanoyl-CoA:acetyl-CoA C-acyltransferase (rxn03248_c0), EC 2.3.1.16, 2.3.1.9
   Acetyl-CoA + Hexanoyl-CoA <-> CoA + 3-Oxooctanoyl-CoA  (cytosol)
   Genes: APHY01000020_1_43 or APHY01000020_1_44

10. rxn03796 (rxn03796_c0), EC 2.3.1.16, 2.3.1.9
   CoA + Benzoyl acetyl-CoA <-> H+ + Acetyl-CoA + Benzoyl-CoA  (cytosol)
   Genes: APHY01000020_1_43 or APHY01000020_1_44

11. Acyl-CoA:acetyl-CoA C-acyltransferase (rxn05831_c0), EC 2.3.1.16, 2.3.1.9
   Acetyl-CoA + Acyl-CoA <-> CoA + 3-Oxoacyl-CoA  (cytosol)
   Genes: APHY01000020_1_43 or APHY01000020_1_44

12. Lauroyl-CoA:acetyl-CoA C-acyltransferase (rxn06510_c0), EC 2.3.1.16, 2.3.1.9
   Acetyl-CoA + Lauroyl-CoA <-> CoA + 3-Oxotetradecanoyl-CoA  (cytosol)
   Genes: APHY01000020_1_43 or APHY01000020_1_44

13. rxn07681 (rxn07681_c0), EC 2.3.1.16, 2.3.1.9
   Acetyl-CoA + OPC6-CoA <-> CoA + 3-Oxo-OPC8-CoA  (cytosol)
   Genes: APHY01000020_1_43 or APHY01000020_1_44

14. rxn07685 (rxn07685_c0), EC 2.3.1.16, 2.3.1.9
   Acetyl-CoA + OPC4-CoA <-> CoA + 3-Oxo-OPC6-CoA  (cytosol)
   Genes: APHY01000020_1_43 or APHY01000020_1_44

15. rxn07689 (rxn07689_c0), EC 2.3.1.16, 2.3.1.9
   Acetyl-CoA + (+)-7-Isojasmonic acid CoA <-> CoA + 3-Oxo-OPC4-CoA  (cytosol)
   Genes: APHY01000020_1_43 or APHY01000020_1_44

16. rxn07727 (rxn07727_c0), EC 2.3.1.16, 2.3.1.9
   Acetyl-CoA + (4Z,7Z,10Z,13Z,16Z,19Z)-Docosahexaenoyl-CoA <-> CoA + (6Z,9Z,12Z,15Z,18Z,21Z)-3-Oxotetracosahexa-6,9,12,15,18,21-enoyl-CoA  (cytosol)
   Genes: APHY01000020_1_43 or APHY01000020_1_44

17. rxn07743 (rxn07743_c0), EC 2.3.1.16, 2.3.1.9
   Acetyl-CoA + (4Z,7Z,10Z,13Z,16Z)-Docosapentaenoyl-CoA <-> CoA + (6Z,9Z,12Z,15Z,18Z)-3-Oxotetracosapenta-6,9,12,15,18-enoyl-CoA  (cytosol)
   Genes: APHY01000020_1_43 or APHY01000020_1_44

18. 7-methyl-3-oxo-6-octenoyl-CoA:acetyl-CoA C-acyltransferase (rxn07880_c0), EC 2.3.1.16, 2.3.1.9
   CoA + 7-Methyl-3-oxo-6-octenoyl-CoA <-> Acetyl-CoA + 5-Methylhex-4-enoyl-CoA  (cytosol)
   Genes: APHY01000020_1_43 or APHY01000020_1_44

19. 3-methylcrotonyl-CoA:acetyl-CoA C-acyltransferase (rxn07884_c0), EC 2.3.1.16, 2.3.1.9
   CoA + 5-Methyl-3-oxo-4-hexenoyl-CoA <-> H+ + Acetyl-CoA + Dimethylacryloyl-CoA  (cytosol)
   Genes: APHY01000020_1_43 or APHY01000020_1_44

20. acetyl-CoA C-acyltransferase, putative / 3-ketoacyl-CoA thiolase, putative (rxn03288_c0), EC 2.3.1.16, 2.3.1.9
   CoA + 3alpha,7alpha-Dihydroxy-5beta-24-oxocholestanoyl-CoA -> Propionyl-CoA + Chenodeoxyglycocholoyl-CoA  (cytosol)
   Genes: APHY01000020_1_43 or APHY01000020_1_44

21. 3-ketoacyl-CoA thiolase (rxn08767_c0), EC 2.3.1.16, 2.3.1.9
   CoA + 3-Oxostearoyl-CoA -> H+ + Acetyl-CoA + Palmitoyl-CoA  (cytosol)
   Genes: APHY01000020_1_43 or APHY01000020_1_44

Genes: APHY01000020_1_43, APHY01000020_1_44, APHY01000015_1_21